One subsystem of bin_64_operams (gzampieri/coco_paper), a genome-scale metabolic model of an organism or community that the file does not name: 6 reactions and 4 genes.
The model file names no subsystems; reactions are grouped by the subsystem or pathway that their identifiers have in BiGG, VMH, KEGG or MetaCyc, so a group may be only a fragment of its pathway.

- 4-Hydroxybenzoate + ATP + CoA → AMP + Diphosphate + 4 hydroxybenoyl CoA in the cytosol. 4-hydroxybenzoate--coenzyme A ligase (EC 6.2.1.27), no gene assigned.
- 6 H+ + 4 hydroxybenoyl CoA + Ferredoxin (reduced form 4:2) → H2O + Benzoyl-CoA + Ferredoxin (oxidized form 4:2) in the cytosol. 4-hydroxybenzoylCoA reducatse, encoded by bin_64_operams__43_2 and bin_64_operams__43_7 and bin_64_operams__43_8.
- CoA + 4 H+ + O-Succinylbenzoyl-CoA ⇌ Succinyl-CoA + Benzoyl-CoA in the cytosol. Benzoylsuccinyl-CoA thiolase, no gene assigned.
- NAD+ + Benzyl alcohol ⇌ H+ + NADH + Benzaldehyde in the cytosol. Benzyl alcohol dehydrogenase (EC 1.1.1.90), encoded by bin_64_operams__7_9.
- H2O + NAD+ + Benzaldehyde → 2 H+ + NADH + Benzoate in the cytosol. Benzaldehyde dehydrogenase (EC 1.2.1.29), no gene assigned.
- Menaquinone 8 [cytosol] + 4-Hydroxy-benzyl alcohol [periplasm] → Menaquinol 8 [cytosol] + 4-Hydroxybenzaldehyde [periplasm]. P-cresol methylhydroxylase / 4-hydroxybenzyl alcohol dehydrogenase(membrane bound, enzyme), no gene assigned.

Subsystem: Aromatic Compound degradation